Oxidative phosphorylation in Homo sapiens
Subsystem of ecModel_batch (SysBioChalmers/EnzymeConstrained_humanModels), a genome-scale metabolic model of Homo sapiens. It holds 68 reactions and 103 genes.

reaction | equation | compartment | EC | gene rule | PMID
arm_HMR_3975: (arm) | H2O + PPi → pmet_HMR_3975 | endoplasmic reticulum | - | LHPP or PPA2 or PRUNE1 or PPA1 | -
HMR_3975No1: (No1) | pmet_HMR_3975 [endoplasmic reticulum] + 4.9759e-06 prot_Q9H008 [extracellular] → H+ [endoplasmic reticulum] + 2 Pi [endoplasmic reticulum] | several | - | LHPP | -
HMR_3975No2: (No2) | pmet_HMR_3975 [endoplasmic reticulum] + 4.9759e-06 prot_Q9H2U2 [extracellular] → H+ [endoplasmic reticulum] + 2 Pi [endoplasmic reticulum] | several | - | PPA2 | -
HMR_3975No3: (No3) | pmet_HMR_3975 [endoplasmic reticulum] + 4.9759e-06 prot_Q86TP1 [extracellular] → H+ [endoplasmic reticulum] + 2 Pi [endoplasmic reticulum] | several | - | PRUNE1 | -
HMR_3975No4: (No4) | pmet_HMR_3975 [endoplasmic reticulum] + 4.9759e-06 prot_Q15181 [extracellular] → H+ [endoplasmic reticulum] + 2 Pi [endoplasmic reticulum] | several | - | PPA1 | -
arm_HMR_3977: (arm) | H2O + PPi → pmet_HMR_3977 | cytosol | - | LHPP or PPA2 or PRUNE1 or PPA1 | -
HMR_3977No1: (No1) | 4.9759e-06 prot_Q9H008 [extracellular] + pmet_HMR_3977 [cytosol] → H+ [cytosol] + 2 Pi [cytosol] | several | - | LHPP | -
HMR_3977No2: (No2) | 4.9759e-06 prot_Q9H2U2 [extracellular] + pmet_HMR_3977 [cytosol] → H+ [cytosol] + 2 Pi [cytosol] | several | - | PPA2 | -
HMR_3977No3: (No3) | 4.9759e-06 prot_Q86TP1 [extracellular] + pmet_HMR_3977 [cytosol] → H+ [cytosol] + 2 Pi [cytosol] | several | - | PRUNE1 | -
HMR_3977No4: (No4) | 4.9759e-06 prot_Q15181 [extracellular] + pmet_HMR_3977 [cytosol] → H+ [cytosol] + 2 Pi [cytosol] | several | - | PPA1 | -
arm_HMR_3979: (arm) | H2O + PPi → pmet_HMR_3979 | peroxisome | - | LHPP or PPA2 or PRUNE1 or PPA1 | -
HMR_3979No1: (No1) | 4.9759e-06 prot_Q9H008 [extracellular] + pmet_HMR_3979 [peroxisome] → H+ [peroxisome] + 2 Pi [peroxisome] | several | - | LHPP | -
HMR_3979No2: (No2) | 4.9759e-06 prot_Q9H2U2 [extracellular] + pmet_HMR_3979 [peroxisome] → H+ [peroxisome] + 2 Pi [peroxisome] | several | - | PPA2 | -
HMR_3979No3: (No3) | 4.9759e-06 prot_Q86TP1 [extracellular] + pmet_HMR_3979 [peroxisome] → H+ [peroxisome] + 2 Pi [peroxisome] | several | - | PRUNE1 | -
HMR_3979No4: (No4) | 4.9759e-06 prot_Q15181 [extracellular] + pmet_HMR_3979 [peroxisome] → H+ [peroxisome] + 2 Pi [peroxisome] | several | - | PPA1 | -
arm_HMR_6911: (arm) | FADH2 + ubiquinone → pmet_HMR_6911 | mitochondria | - | ETFB or ETFA or SDHC or ETFDH | -
HMR_6911No1: (No1) | pmet_HMR_6911 [mitochondria] + 3.4125e-06 prot_P38117 [extracellular] → FAD [mitochondria] + ubiquinol [mitochondria] | several | - | ETFB | -
HMR_6911No2: (No2) | pmet_HMR_6911 [mitochondria] + 3.4125e-06 prot_P13804 [extracellular] → FAD [mitochondria] + ubiquinol [mitochondria] | several | - | ETFA | -
HMR_6911No3: (No3) | 3.4125e-06 prot_Q99643 [extracellular] + pmet_HMR_6911 [mitochondria] → FAD [mitochondria] + ubiquinol [mitochondria] | several | - | SDHC | -
HMR_6911No4: (No4) | pmet_HMR_6911 [mitochondria] + 3.4125e-06 prot_Q16134 [extracellular] → FAD [mitochondria] + ubiquinol [mitochondria] | several | - | ETFDH | -
arm_HMR_6912: (arm) | H2O + PPi → pmet_HMR_6912 | mitochondria | - | LHPP or PPA2 or PRUNE1 or PPA1 | -
HMR_6912No1: (No1) | 4.9759e-06 prot_Q9H008 [extracellular] + pmet_HMR_6912 [mitochondria] → H+ [mitochondria] + 2 Pi [mitochondria] | several | - | LHPP | -
HMR_6912No2: (No2) | 4.9759e-06 prot_Q9H2U2 [extracellular] + pmet_HMR_6912 [mitochondria] → H+ [mitochondria] + 2 Pi [mitochondria] | several | - | PPA2 | -
HMR_6912No3: (No3) | 4.9759e-06 prot_Q86TP1 [extracellular] + pmet_HMR_6912 [mitochondria] → H+ [mitochondria] + 2 Pi [mitochondria] | several | - | PRUNE1 | -
HMR_6912No4: (No4) | 4.9759e-06 prot_Q15181 [extracellular] + pmet_HMR_6912 [mitochondria] → H+ [mitochondria] + 2 Pi [mitochondria] | several | - | PPA1 | -
arm_HMR_6916: (arm) | ADP [mitochondria] + Pi [mitochondria] + 4 H+ [inner mitochondria] → pmet_HMR_6916 [mitochondria] | several | - | (ATP5F1D and ATP5F1B and ATP5PB and ATP5F1E and ATP5F1A and ATP5PF and ATP5MC1 and ATP5F1C and ATP5MG and ATP5PD and ATP5ME and MT-ATP6 and MT-ATP8 and ATP5MF and ATP5PO) or ATPAF1 or DMAC2L or ATP5MC2 or ATP5MC3 or ATP5MJ or ATPAF2 or ATP5MK | -
HMR_6916No1: (No1) | pmet_HMR_6916 [mitochondria] + 1.634e-05 prot_O75947 [extracellular] + 1.634e-05 prot_O75964 [extracellular] + 1.634e-05 prot_P00846 [extracellular] + 1.634e-05 prot_P03928 [extracellular] + 1.634e-05 prot_P05496 [extracellular] + 1.634e-05 prot_P06576 [extracellular] + 1.634e-05 prot_P18859 [extracellular] + 1.634e-05 prot_P24539 [extracellular] + 1.634e-05 prot_P25705 [extracellular] + 1.634e-05 prot_P30049 [extracellular] + 1.634e-05 prot_P36542 [extracellular] + 1.634e-05 prot_P48047 [extracellular] + 1.634e-05 prot_P56134 [extracellular] + 1.634e-05 prot_P56381 [extracellular] + 1.634e-05 prot_P56385 [extracellular] → ATP [mitochondria] + 4 H+ [mitochondria] + H2O [mitochondria] | several | - | ATP5F1D and ATP5F1B and ATP5PB and ATP5F1E and ATP5F1A and ATP5PF and ATP5MC1 and ATP5F1C and ATP5MG and ATP5PD and ATP5ME and MT-ATP6 and MT-ATP8 and ATP5MF and ATP5PO | -
HMR_6916No2: (No2) | pmet_HMR_6916 [mitochondria] + 1.634e-05 prot_Q5TC12 [extracellular] → ATP [mitochondria] + 4 H+ [mitochondria] + H2O [mitochondria] | several | - | ATPAF1 | -
HMR_6916No3: (No3) | pmet_HMR_6916 [mitochondria] + 1.634e-05 prot_Q99766 [extracellular] → ATP [mitochondria] + 4 H+ [mitochondria] + H2O [mitochondria] | several | - | DMAC2L | -
HMR_6916No4: (No4) | pmet_HMR_6916 [mitochondria] + 1.634e-05 prot_Q06055 [extracellular] → ATP [mitochondria] + 4 H+ [mitochondria] + H2O [mitochondria] | several | - | ATP5MC2 | -
HMR_6916No5: (No5) | pmet_HMR_6916 [mitochondria] + 1.634e-05 prot_P48201 [extracellular] → ATP [mitochondria] + 4 H+ [mitochondria] + H2O [mitochondria] | several | - | ATP5MC3 | -
HMR_6916No6: (No6) | pmet_HMR_6916 [mitochondria] + 1.634e-05 prot_P56378 [extracellular] → ATP [mitochondria] + 4 H+ [mitochondria] + H2O [mitochondria] | several | - | ATP5MJ | -
HMR_6916No7: (No7) | pmet_HMR_6916 [mitochondria] + 1.634e-05 prot_Q8N5M1 [extracellular] → ATP [mitochondria] + 4 H+ [mitochondria] + H2O [mitochondria] | several | - | ATPAF2 | -
HMR_6916No8: (No8) | pmet_HMR_6916 [mitochondria] + 1.634e-05 prot_Q96IX5 [extracellular] → ATP [mitochondria] + 4 H+ [mitochondria] + H2O [mitochondria] | several | - | ATP5MK | -
arm_HMR_6921: (arm) | 5 H+ + NADH + ubiquinone → pmet_HMR_6921 | mitochondria | - | (NDUFAB1 and NDUFS1 and NDUFB4 and NDUFB2 and NDUFB7 and NDUFC1 and NDUFS8 and NDUFS7 and NDUFB3 and NDUFA8 and NDUFA1 and NDUFA5 and NDUFA10 and NDUFA2 and NDUFB5 and NDUFA9 and NDUFB10 and NDUFS6 and NDUFB11 and NDUFB9 and NDUFC2 and NDUFS2 and NDUFV3 and NDUFS4 and NDUFB6 and NDUFB8 and NDUFV1 and NDUFS5 and NDUFA11 and NDUFV2 and NDUFB1 and NDUFA12 and NDUFA13 and COXFA4 and MT-ND6 and MT-ND2 and MT-ND5 and MT-ND3 and MT-ND1 and MT-ND4L and NDUFS3) or EARS2 or IK or NDUFA3 or NDUFA6 or COXFA4L2 or MT-ND4 | -
HMR_6921No1: (No1) | pmet_HMR_6921 [mitochondria] + 0.00010288 prot_O00217 [extracellular] + 0.00010288 prot_O00483 [extracellular] + 0.00010288 prot_O14561 [extracellular] + 0.00010288 prot_O15239 [extracellular] + 0.00010288 prot_O43181 [extracellular] + 0.00010288 prot_O43674 [extracellular] + 0.00010288 prot_O43676 [extracellular] + 0.00010288 prot_O43677 [extracellular] + 0.00010288 prot_O43678 [extracellular] + 0.00010288 prot_O43920 [extracellular] + 0.00010288 prot_O75251 [extracellular] + 0.00010288 prot_O75306 [extracellular] + 0.00010288 prot_O75380 [extracellular] + 0.00010288 prot_O75438 [extracellular] + 0.00010288 prot_O75489 [extracellular] + 0.00010288 prot_O95139 [extracellular] + 0.00010288 prot_O95168 [extracellular] + 0.00010288 prot_O95169 [extracellular] + 0.00010288 prot_O95178 [extracellular] + 0.00010288 prot_O95298 [extracellular] + 0.00010288 prot_O95299 [extracellular] + 0.00010288 prot_O96000 [extracellular] + 0.00010288 prot_P03886 [extracellular] + 0.00010288 prot_P03891 [extracellular] + 0.00010288 prot_P03897 [extracellular] + 0.00010288 prot_P03901 [extracellular] + 0.00010288 prot_P03915 [extracellular] + 0.00010288 prot_P03923 [extracellular] + 0.00010288 prot_P17568 [extracellular] + 0.00010288 prot_P19404 [extracellular] + 0.00010288 prot_P28331 [extracellular] + 0.00010288 prot_P49821 [extracellular] + 0.00010288 prot_P51970 [extracellular] + 0.00010288 prot_P56181 [extracellular] + 0.00010288 prot_Q16718 [extracellular] + 0.00010288 prot_Q16795 [extracellular] + 0.00010288 prot_Q86Y39 [extracellular] + 0.00010288 prot_Q9NX14 [extracellular] + 0.00010288 prot_Q9P0J0 [extracellular] + 0.00010288 prot_Q9UI09 [extracellular] + 0.00010288 prot_Q9Y6M9 [extracellular] → NAD+ [mitochondria] + ubiquinol [mitochondria] + 4 H+ [inner mitochondria] | several | - | NDUFAB1 and NDUFS1 and NDUFB4 and NDUFB2 and NDUFB7 and NDUFC1 and NDUFS8 and NDUFS7 and NDUFB3 and NDUFA8 and NDUFA1 and NDUFA5 and NDUFA10 and NDUFA2 and NDUFB5 and NDUFA9 and NDUFB10 and NDUFS6 and NDUFB11 and NDUFB9 and NDUFC2 and NDUFS2 and NDUFV3 and NDUFS4 and NDUFB6 and NDUFB8 and NDUFV1 and NDUFS5 and NDUFA11 and NDUFV2 and NDUFB1 and NDUFA12 and NDUFA13 and COXFA4 and MT-ND6 and MT-ND2 and MT-ND5 and MT-ND3 and MT-ND1 and MT-ND4L and NDUFS3 | -
HMR_6921No2: (No2) | pmet_HMR_6921 [mitochondria] + 0.0002924 prot_Q5JPH6 [extracellular] → NAD+ [mitochondria] + ubiquinol [mitochondria] + 4 H+ [inner mitochondria] | several | - | EARS2 | -
HMR_6921No3: (No3) | pmet_HMR_6921 [mitochondria] + 0.00010288 prot_Q13123 [extracellular] → NAD+ [mitochondria] + ubiquinol [mitochondria] + 4 H+ [inner mitochondria] | several | - | IK | -
HMR_6921No4: (No4) | pmet_HMR_6921 [mitochondria] + 0.00010288 prot_O95167 [extracellular] → NAD+ [mitochondria] + ubiquinol [mitochondria] + 4 H+ [inner mitochondria] | several | - | NDUFA3 | -
HMR_6921No5: (No5) | pmet_HMR_6921 [mitochondria] + 0.00010288 prot_P56556 [extracellular] → NAD+ [mitochondria] + ubiquinol [mitochondria] + 4 H+ [inner mitochondria] | several | - | NDUFA6 | -
HMR_6921No6: (No6) | pmet_HMR_6921 [mitochondria] + 0.00010288 prot_Q9NRX3 [extracellular] → NAD+ [mitochondria] + ubiquinol [mitochondria] + 4 H+ [inner mitochondria] | several | - | COXFA4L2 | -
HMR_6921No7: (No7) | pmet_HMR_6921 [mitochondria] + 0.00010288 prot_P03905 [extracellular] → NAD+ [mitochondria] + ubiquinol [mitochondria] + 4 H+ [inner mitochondria] | several | - | MT-ND4 | -
arm_HMR_6911_REV: (reversible) (arm) | FAD + ubiquinol → pmet_HMR_6911_REV | mitochondria | - | ETFB or ETFA or SDHC or ETFDH | -
HMR_6911_REVNo1: (reversible) (No1) | 3.4125e-06 prot_P38117 [extracellular] + pmet_HMR_6911_REV [mitochondria] → FADH2 [mitochondria] + ubiquinone [mitochondria] | several | - | ETFB | -
HMR_6911_REVNo2: (reversible) (No2) | 3.4125e-06 prot_P13804 [extracellular] + pmet_HMR_6911_REV [mitochondria] → FADH2 [mitochondria] + ubiquinone [mitochondria] | several | - | ETFA | -
HMR_6911_REVNo3: (reversible) (No3) | 3.4125e-06 prot_Q99643 [extracellular] + pmet_HMR_6911_REV [mitochondria] → FADH2 [mitochondria] + ubiquinone [mitochondria] | several | - | SDHC | -
HMR_6911_REVNo4: (reversible) (No4) | 3.4125e-06 prot_Q16134 [extracellular] + pmet_HMR_6911_REV [mitochondria] → FADH2 [mitochondria] + ubiquinone [mitochondria] | several | - | ETFDH | -
arm_HMR_6914: (arm) | 4 ferrocytochrome C + 8 H+ + O2 → pmet_HMR_6914 | mitochondria | - | (COX15 and COX4I1 and COX6C and COX5A and MT-CO2 and MT-CO1 and MT-CO3) or COX6A1 or COX7A2 or COX7A2L or COX6B1 or COX7C or COX7B or COX5B or COX17 or COX8A | -
HMR_6914No1: (No1) | pmet_HMR_6914 [mitochondria] + 9.2593e-05 prot_P00395 [extracellular] + 9.2593e-05 prot_P00403 [extracellular] + 9.2593e-05 prot_P00414 [extracellular] + 9.2593e-05 prot_P09669 [extracellular] + 9.2593e-05 prot_P13073 [extracellular] + 9.2593e-05 prot_P20674 [extracellular] + 9.2593e-05 prot_Q7KZN9 [extracellular] → 4 ferricytochrome C [mitochondria] + 2 H2O [mitochondria] + 4 H+ [inner mitochondria] | several | - | COX15 and COX4I1 and COX6C and COX5A and MT-CO2 and MT-CO1 and MT-CO3 | -
arm_HMR_6918: (arm) | 2 ferricytochrome C + 2 H+ + ubiquinol → pmet_HMR_6918 | mitochondria | - | UQCRC1 or UQCR11 or UQCRC2 or UQCRB or UQCRQ or UQCRFS1 or UQCRH or CYC1 or UQCR10 or MT-CYB | -
HMR_6918No1: (No1) | pmet_HMR_6918 [mitochondria] + 1.9841e-06 prot_P31930 [extracellular] → 2 ferrocytochrome C [mitochondria] + ubiquinone [mitochondria] + 4 H+ [inner mitochondria] | several | - | UQCRC1 | -
HMR_6918No2: (No2) | pmet_HMR_6918 [mitochondria] + 1.9841e-06 prot_O14957 [extracellular] → 2 ferrocytochrome C [mitochondria] + ubiquinone [mitochondria] + 4 H+ [inner mitochondria] | several | - | UQCR11 | -
HMR_6918No3: (No3) | pmet_HMR_6918 [mitochondria] + 1.9841e-06 prot_P22695 [extracellular] → 2 ferrocytochrome C [mitochondria] + ubiquinone [mitochondria] + 4 H+ [inner mitochondria] | several | - | UQCRC2 | -
HMR_6918No4: (No4) | pmet_HMR_6918 [mitochondria] + 1.9841e-06 prot_P14927 [extracellular] → 2 ferrocytochrome C [mitochondria] + ubiquinone [mitochondria] + 4 H+ [inner mitochondria] | several | - | UQCRB | -
HMR_6918No5: (No5) | pmet_HMR_6918 [mitochondria] + 1.9841e-06 prot_O14949 [extracellular] → 2 ferrocytochrome C [mitochondria] + ubiquinone [mitochondria] + 4 H+ [inner mitochondria] | several | - | UQCRQ | -
HMR_6918No6: (No6) | pmet_HMR_6918 [mitochondria] + 1.9841e-06 prot_P47985 [extracellular] → 2 ferrocytochrome C [mitochondria] + ubiquinone [mitochondria] + 4 H+ [inner mitochondria] | several | - | UQCRFS1 | -
HMR_6918No7: (No7) | pmet_HMR_6918 [mitochondria] + 1.9841e-06 prot_P07919 [extracellular] → 2 ferrocytochrome C [mitochondria] + ubiquinone [mitochondria] + 4 H+ [inner mitochondria] | several | - | UQCRH | -
HMR_6918No8: (No8) | pmet_HMR_6918 [mitochondria] + 1.9841e-06 prot_P08574 [extracellular] → 2 ferrocytochrome C [mitochondria] + ubiquinone [mitochondria] + 4 H+ [inner mitochondria] | several | - | CYC1 | -
HMR_6918No9: (No9) | pmet_HMR_6918 [mitochondria] + 1.9841e-06 prot_Q9UDW1 [extracellular] → 2 ferrocytochrome C [mitochondria] + ubiquinone [mitochondria] + 4 H+ [inner mitochondria] | several | - | UQCR10 | -
HMR_6918No10: (No10) | pmet_HMR_6918 [mitochondria] + 1.9841e-06 prot_P00156 [extracellular] → 2 ferrocytochrome C [mitochondria] + ubiquinone [mitochondria] + 4 H+ [inner mitochondria] | several | - | MT-CYB | -
HMR_6914No2: (No2) | pmet_HMR_6914 [mitochondria] + 9.2593e-05 prot_P12074 [extracellular] → 4 ferricytochrome C [mitochondria] + 2 H2O [mitochondria] + 4 H+ [inner mitochondria] | several | - | COX6A1 | -
HMR_6914No3: (No3) | pmet_HMR_6914 [mitochondria] + 9.2593e-05 prot_O14548 [extracellular] → 4 ferricytochrome C [mitochondria] + 2 H2O [mitochondria] + 4 H+ [inner mitochondria] | several | - | COX7A2L | -
HMR_6914No4: (No4) | pmet_HMR_6914 [mitochondria] + 9.2593e-05 prot_P14854 [extracellular] → 4 ferricytochrome C [mitochondria] + 2 H2O [mitochondria] + 4 H+ [inner mitochondria] | several | - | COX6B1 | -
HMR_6914No5: (No5) | pmet_HMR_6914 [mitochondria] + 9.2593e-05 prot_P15954 [extracellular] → 4 ferricytochrome C [mitochondria] + 2 H2O [mitochondria] + 4 H+ [inner mitochondria] | several | - | COX7C | -
HMR_6914No6: (No6) | pmet_HMR_6914 [mitochondria] + 9.2593e-05 prot_P24311 [extracellular] → 4 ferricytochrome C [mitochondria] + 2 H2O [mitochondria] + 4 H+ [inner mitochondria] | several | - | COX7B | -
HMR_6914No7: (No7) | pmet_HMR_6914 [mitochondria] + 9.2593e-05 prot_P10606 [extracellular] → 4 ferricytochrome C [mitochondria] + 2 H2O [mitochondria] + 4 H+ [inner mitochondria] | several | - | COX5B | -
HMR_6914No8: (No8) | pmet_HMR_6914 [mitochondria] + 9.2593e-05 prot_Q14061 [extracellular] → 4 ferricytochrome C [mitochondria] + 2 H2O [mitochondria] + 4 H+ [inner mitochondria] | several | - | COX17 | -
HMR_6914No9: (No9) | pmet_HMR_6914 [mitochondria] + 9.2593e-05 prot_P10176 [extracellular] → 4 ferricytochrome C [mitochondria] + 2 H2O [mitochondria] + 4 H+ [inner mitochondria] | several | - | COX8A | -